One subsystem of Path2Models BMID000000142056, a genome-scale metabolic model of Desulfovibrio piezophilus (strain DSM 21447 / JCM 15486 / C1TLV30): 4 reactions and 5 genes.
The model assigns no subsystems; reactions are grouped by the KEGG pathway of their KEGG reaction, so a group may be only a fragment of its pathway. Arrows are two-way because the pipeline did not curate directions.

1. D-Ribulose-5-phosphate 3-epimerase, EC 5.1.3.1
   D-xylulose 5-phosphate(2-) <-> D-ribulose 5-phosphate(2-)  (intracellular)
   Genes: BN4_20512

2. UTP:alpha-D-glucose-1-phosphate uridylyltransferase, EC 2.7.7.9
   H(+) + diphosphate(3-) + UDP-D-glucose(2-) <-> H(+) + UTP (3-) + alpha-D-glucose 1-phosphate(2-)  (intracellular)
   Genes: BN4_10837

3. UDP-glucose:NAD+ 6-oxidoreductase, EC 1.1.1.22
   H2O + UDP-D-glucose(2-) + 2 NAD(+) <-> 3 H(+) + 2 NADH(2-) + UDP-alpha-D-glucuronate(3-)  (intracellular)
   Genes: BN4_10478 or BN4_12061

4. D-mannonate hydro-lyase, EC 4.2.1.8
   H2O + 2-dehydro-3-deoxy-D-gluconate <-> D-mannonate  (intracellular)
   Genes: BN4_12108

Subsystem: Pentose and glucuronate interconversions